One subsystem of AGORA2 Escherichia coli J53, a genome-scale metabolic model of Escherichia coli J53, version 2.01: 12 reactions and 16 genes.

1. Alanine Racemase, EC 5.1.1.1
   L-alanine ⇌ D-alanine  (cytosol)
   Genes: 1144303.3.2642.peg or 1144303.3.4240.peg

2. D-alanine--D-alanine ligase (EC 6.3.2.4)
   2 D-alanine + ATP → ADP + D-Alanyl-D-alanine + H+ + phosphate  (cytosol)

3. D-Amino acid dehydrogenase, EC 1.4.99.1
   D-alanine + FAD + H2O → FADH2 + Ammonium + Pyruvate  (cytosol)
   Genes: WP_001266908.1 or OQE_RS08580

4. N-Acetyl-L-Aspartate Amidohydrolase, EC 3.5.1.15
   N-acetyl-L-aspartate(2-) + H2O → Acetate + L-aspartate  (cytosol)
   Genes: OQE_RS11265

5. Argininosuccinate Synthase, EC 6.3.4.5
   L-aspartate + ATP + L-citrulline → AMP + N(omega)-(L-Arginino)succinate + H+ + Diphosphate  (cytosol)
   Genes: 1144303.3.607_23.peg

6. Argininosuccinate Lyase, EC 4.3.2.1
   N(omega)-(L-Arginino)succinate ⇌ L-arginine + Fumarate  (cytosol)
   Genes: 1144303.3.2699_25.peg or 1144303.3.4329_26.peg

7. Asparagine Synthase (Glutamine-Hydrolysing), EC 6.3.5.4
   L-aspartate + ATP + L-glutamine + H2O → AMP + L-asparagine + L-glutamate + H+ + Diphosphate  (cytosol)
   Genes: 1144303.3.3213_11.peg

8. L Aspartate ammonia ligase ADP forming
   L-aspartate + ATP + Ammonium ⇌ ADP + L-asparagine + H+ + phosphate  (cytosol)
   Genes: OQE_RS16980

9. L-Asparagine Amidohydrolase / Cyanoamino Acid Metabolism / Nitrogen Metabolism Ec:3.5.1.1 Ec:3.5.1.38
   L-asparagine + H2O → L-aspartate + Ammonium  (cytosol)
   Genes: 1144303.3.2039_16.peg or 1144303.3.830_15.peg

10. asparagine synthetase, EC 6.3.1.1
   L-aspartate + ATP + Ammonium → AMP + L-asparagine + H+ + Diphosphate  (cytosol)
   Genes: 1144303.3.15.peg

11. L-aspartase, EC 4.3.1.1
   L-aspartate → Fumarate + Ammonium  (cytosol)
   Genes: WP_000069437.1 or OQE_RS01815

12. Aspartate Transaminase, EC 2.6.1.1
   2-Oxoglutarate + L-aspartate ⇌ L-glutamate + Oxaloacetate  (cytosol)
   Genes: 1144303.3.2897.peg

Subsystem: Alanine and aspartate metabolism